One subsystem of AGORA2 Streptococcus mutans M21, a genome-scale metabolic model of Streptococcus mutans M21, version 2.01: 54 reactions and 45 genes.

reaction | equation | compartment | EC | gene rule | PMID
Adenylate Kinase | AMP + ATP ⇌ 2 ADP | cytosol | 2.7.4.3 | 857133.3.346_17.peg | -
adenylate kinase (dTTP) | AMP + dTTP ⇌ ADP + dTDP | cytosol | - | 857133.3.346_17.peg | -
Adentylate Kinase (GTP) | AMP + GTP ⇌ ADP + GDP | cytosol | 2.7.4.10, 2.7.4.4 | 857133.3.346_17.peg | -
Adenylate Cyclase | ATP → 3,5-cyclic AMP(1-) + Diphosphate | cytosol | 4.6.1.1 | (SMU62_RS06705 or I6L88_RS04170) or (SMU62_RS06705 or I6L88_RS04170) | -
ADPribose Diphosphatase | ADPribose + H2O → AMP + 2 H+ + alpha-D-Ribose 5-phosphate | cytosol | 3.6.1.13 | WP_002263556.1 or SMU62_RS01095 or SMU62_RS02225 | -
Adenylosuccinate Synthase | L-aspartate + GTP + IMP → N6-(1,2-Dicarboxyethyl)-AMP + GDP + 2 H+ + phosphate | cytosol | 6.3.4.4 | 857133.3.446.peg | -
3, 5-Bisphosphate Nucleotidase | H2O + adenosine 3,5-bismonophosphate(4-) → AMP + phosphate | cytosol | 3.1.3.7, 3.1.3.97 | - | -
CTP Synthase (NH3) | ATP + Ammonium + UTP → ADP + CTP + 2 H+ + phosphate | cytosol | 6.3.4.2 | SMU62_RS03325 or (WP_002264885.1 or SMU62_RS07990) | -
adenylate kinase (CTP) | AMP + CTP ⇌ ADP + CDP | cytosol | - | 857133.3.346_17.peg | -
Cytidylate Kinase (CMP) | ATP + CMP ⇌ ADP + CDP | cytosol | 2.7.4.14, 2.7.4.25 | WP_002272613.1 or SMU62_RS08375 | -
Ribonucleoside-Diphosphate Reductase (CDP) | CDP + Reduced thioredoxin → dCDP + H2O + Oxidized thioredoxin | cytosol | 1.17.4.1 | SMU62_RS00915 and SMU62_RS08575 and SMU62_RS08580 | -
adenylate kinase (dCTP) | AMP + dCTP ⇌ ADP + dCDP | cytosol | - | 857133.3.346_17.peg | -
Cytidylate Kinase (dCMP) | ATP + dCMP ⇌ ADP + dCDP | cytosol | 2.7.4.13, 2.7.4.14, 2.7.4.25 | SMU62_RS08375 or WP_002272613.1 | -
ribonucleoside-triphosphate reductase (CTP) | CTP + Reduced thioredoxin → dCTP + H2O + Oxidized thioredoxin | cytosol | 1.17.4.2 | SMU62_RS07340 | -
ATPcytidine 5-Phosphotransferase | ATP + Cytidine → ADP + CMP + H+ | cytosol | 2.7.1.213, 2.7.1.48 | SMU62_RS05965 or WP_002262709.1 | -
cytidine kinase (GTP) | Cytidine + GTP → CMP + GDP + H+ | cytosol | 2.7.1.213, 2.7.1.48 | SMU62_RS05965 or WP_002262709.1 | -
ITPcytidine 5-phosphotransferase | Cytidine + ITP(3-) → CMP + H+ + IDP(3-) | cytosol | 2.7.4.14 | WP_002272613.1 or SMU62_RS08375 | -
UTPcytidine 5-phosphotransferase | Cytidine + UTP → CMP + H+ + UDP | cytosol | 2.7.1.48 | SMU62_RS05965 or WP_002262709.1 | -
Deoxyguanylate Kinase (dGMP:ATP) | ATP + dGMP ⇌ ADP + dGDP | cytosol | 2.7.4.12, 2.7.4.13, 2.7.4.8 | (SMU62_RS09335 or gmk) or (SMU62_RS09335 or gmk) | -
adenylate kinase (dGTP) | AMP + dGTP ⇌ ADP + dGDP | cytosol | - | 857133.3.346_17.peg | -
Deoxyuridine Kinase (ATP:Deoxyuridine) | ATP + Deoxyuridine → ADP + dUMP + H+ | cytosol | 2.7.1.145, 2.7.1.21 | SMU62_RS06530 or WP_002283568.1 | -
Thymidylate Synthase | dUMP + 5,10-Methylenetetrahydrofolate → 7,8-Dihydrofolate + dTMP | cytosol | 2.1.1.45 | 857133.3.951_20.peg | -
DTMP Kinase | ATP + dTMP → ADP + dTDP | cytosol | 2.7.4.12, 2.7.4.13, 2.7.4.9 | SMU62_RS04575 or WP_002262681.1 | -
ATP:dUMP Phosphotransferase | ATP + dUMP ⇌ ADP + dUDP | cytosol | 3.2.1.18 | gmk or SMU62_RS09335 | -
adenylate kinase (dUTP) | AMP + dUTP ⇌ ADP + dUDP | cytosol | - | 857133.3.346_17.peg | -
Deoxyuridine Phosphorylase | Deoxyuridine + phosphate ⇌ 2-Deoxy-D-ribose 1-phosphate + uracil | cytosol | 2.4.2.1, 2.4.2.2, 2.4.2.3, 2.4.2.4 | (SMU62_RS04415 or SMU62_RS04425) or (SMU62_RS06360 or WP_002283579.1) or (WP_002272701.1 or WP_002273316.1 or WP_002283720.1) | -
IMP Dehydrogenase | H2O + IMP + NAD+ → H+ + NADH + Xanthosine 5-phosphate | cytosol | 1.1.1.205 | 857133.3.566_19.peg | -
GMP Synthase | ATP + L-glutamine + H2O + Xanthosine 5-phosphate → AMP + L-glutamate + GMP + 2 H+ + Diphosphate | cytosol | 6.3.5.2 | 857133.3.484_17.peg | -
Guanylate Kinase (GMP:ATP) | ATP + GMP ⇌ ADP + GDP | cytosol | 2.7.4.8 | (gmk or SMU62_RS09335) or (gmk or SMU62_RS09335) | -
guanylate kinase (GMPdATP) | dATP + GMP ⇌ dADP + GDP | cytosol | 2.7.4.8 | gmk or SMU62_RS09335 | -
adenylate kinase (dATP) | AMP + dATP ⇌ ADP + dADP | cytosol | - | 857133.3.346_17.peg | -
ATP:AMP Phosphotransferase Ec:2.7.4.11 | ATP + dAMP(2-) ⇌ ADP + dADP | cytosol | 2.7.4.11 | SMU62_RS07710 or I6L88_RS07980 | -
5-Nucleotidase (GMP) | GMP + H2O → Guanosine + phosphate | cytosol | 3.1.3.5 | SMU62_RS00300 | -
Guanosine Aminohydrolase | Guanosine + H2O + H+ ⇌ Ammonium + xanthosine | cytosol | 3.5.4.15 | SMU62_RS05205 or WP_002283675.1 | -
Purine-Nucleoside Phosphorylase (Xanthosine) | phosphate + xanthosine ⇌ alpha-D-Ribose 1-phosphate + Xanthine | cytosol | 2.4.2.-, 2.4.2.1 | (SMU62_RS04425 or SMU62_RS04415) or (WP_002283720.1 or WP_002273316.1 or WP_002272701.1) | -
Purine-Nucleoside Phosphorylase (Adenosine) | Adenosine + phosphate ⇌ Adenine + alpha-D-Ribose 1-phosphate | cytosol | 2.4.2.1 | (SMU62_RS04425 or SMU62_RS04415) or (WP_002283720.1 or WP_002272701.1 or WP_002273316.1) | -
5-Nucleotidase (XMP) | H2O + Xanthosine 5-phosphate → phosphate + xanthosine | cytosol | 3.1.3.5 | SMU62_RS00300 | -
ATP:nucleoside-phosphate phosphotransferase | ATP + Nucleoside phosphate ⇌ ADP + Nucleoside diphosphate | cytosol | - | gmk or SMU62_RS09335 | -
5-Nucleotidase (dAMP) | dAMP(2-) + H2O → 2-deoxyadenosine + phosphate | cytosol | 3.1.3.5, 3.1.3.89 | SMU62_RS00300 | -
Deoxyadenosine Deaminase | 2-deoxyadenosine + H2O + H+ → Deoxyinosine + Ammonium | cytosol | 3.5.4.4 | WP_002267283.1 or SMU62_RS05350 | -
5-Nucleotidase (AMP) | AMP + H2O → Adenosine + phosphate | cytosol | 3.1.3.5 | SMU62_RS00300 | -
Adenosine Kinase | Adenosine + ATP → ADP + AMP + H+ | cytosol | 2.7.1.20, 2.7.1.74 | WP_002310474.1 or SMU62_RS02430 | -
5-Nucleotidase (dGMP) | dGMP + H2O → Deoxyguanosine + phosphate | cytosol | 3.1.3.5, 3.1.3.89 | SMU62_RS00300 | -
Ribonucleoside-Diphosphate Reductase (ADP) | ADP + Reduced thioredoxin → dADP + H2O + Oxidized thioredoxin | cytosol | 1.17.4.1 | SMU62_RS08580 and SMU62_RS08575 and SMU62_RS00915 | -
Ribonucleoside-Diphosphate Reductase (GDP) | GDP + Reduced thioredoxin → dGDP + H2O + Oxidized thioredoxin | cytosol | 1.17.4.1 | SMU62_RS08580 and SMU62_RS00915 and SMU62_RS08575 | -
Ribonucleoside-Diphosphate Reductase (UDP) | Reduced thioredoxin + UDP → dUDP + H2O + Oxidized thioredoxin | cytosol | 1.17.4.1 | SMU62_RS08580 and SMU62_RS08575 and SMU62_RS00915 | -
ribonucleoside-triphosphate reductase (ATP) | ATP + Reduced thioredoxin → dATP + H2O + Oxidized thioredoxin | cytosol | 1.17.4.2 | SMU62_RS07340 | -
ribonucleoside-triphosphate reductase (GTP) | GTP + Reduced thioredoxin → dGTP + H2O + Oxidized thioredoxin | cytosol | 1.17.4.2 | SMU62_RS07340 | -
Nucleoside triphosphate tripolyhydrolase | dGTP + H2O → Deoxyguanosine + triphosphate(5-) | cytosol | 3.1.5.1 | SMU62_RS08495 or WP_002264369.1 | -
adenylate kinase (Inorganic triphosphate) | AMP + triphosphate(5-) ⇌ ADP + Diphosphate | cytosol | 2.7.4.3 | SMU62_RS07710 or I6L88_RS07980 | -
ribonucleoside-triphosphate reductase (UTP) | Reduced thioredoxin + UTP → dUTP + H2O + Oxidized thioredoxin | cytosol | 1.17.4.2 | SMU62_RS07340 | -
Thymidine Kinase (ATP:Thymidine) | ATP + Thymidine → ADP + dTMP + H+ | cytosol | 2.7.1.145, 2.7.1.21 | WP_002283568.1 or SMU62_RS06530 | -
UMP Kinase | ATP + UMP ⇌ ADP + UDP | cytosol | 2.7.4.14, 2.7.4.22, 2.7.4.4 | (SMU62_RS07710 or I6L88_RS07980) or (SMU62_RS09335 or gmk) | -
Uridine triphosphate:AMP phosphotransferase | AMP + UTP ⇌ ADP + UDP | cytosol | 2.7.4.10 | 857133.3.346_17.peg | -

Genes: 857133.3.346_17.peg, SMU62_RS07710, I6L88_RS07980, SMU62_RS06705, I6L88_RS04170, WP_002310474.1, SMU62_RS02430, WP_002263556.1, SMU62_RS01095, SMU62_RS02225, 857133.3.446.peg, SMU62_RS03325, WP_002264885.1, SMU62_RS07990, SMU62_RS05965, WP_002262709.1, WP_002272613.1, SMU62_RS08375, WP_002267283.1, SMU62_RS05350, SMU62_RS09335, gmk, SMU62_RS04575, WP_002262681.1, SMU62_RS06530, WP_002283568.1, SMU62_RS04415, SMU62_RS04425, SMU62_RS06360, WP_002283579.1, WP_002272701.1, WP_002273316.1, WP_002283720.1, 857133.3.484_17.peg, 857133.3.566_19.peg, SMU62_RS00300, SMU62_RS08495, WP_002264369.1, SMU62_RS08580, SMU62_RS08575, SMU62_RS00915, SMU62_RS07340, 857133.3.951_20.peg, SMU62_RS05205, WP_002283675.1

Subsystem: Nucleotide interconversion